One subsystem of GCA_002222615.2 (dienerlab/2026_strain_course), a genome-scale metabolic model of an organism or community that the file does not name: 24 reactions and 8 genes.

- H2O + D-fructose-1,6-bisphosphate => Phosphate + D-fructose-6-phosphate in the cytosol. D-Fructose-1,6-bisphosphate 1-phosphohydrolase (EC 3.1.3.11), encoded by CP022412_2_2222. KEGG R00762; MetaNetX MNXR106670.
- D-fructose-6-phosphate + Glyceraldehyde3-phosphate <=> D-Xylulose5-phosphate + D-Erythrose4-phosphate in the cytosol. D-Fructose 6-phosphate:D-glyceraldehyde-3-phosphate glycolaldehyde transferase (EC 2.2.1.1), encoded by CP022412_2_2023. KEGG R01067; MetaNetX MNXR106812.
- D-Ribulose5-phosphate <=> D-Xylulose5-phosphate in the cytosol. D-Ribulose-5-phosphate 3-epimerase (EC 5.1.3.1), encoded by CP022412_2_1265. KEGG R01529; MetaNetX MNXR104083.
- Glyceraldehyde3-phosphate + Sedoheptulose7-phosphate <=> ribose-5-phosphate + D-Xylulose5-phosphate in the cytosol. Sedoheptulose-7-phosphate:D-glyceraldehyde-3-phosphate glycolaldehyde transferase (EC 2.2.1.1), encoded by CP022412_2_2023. MetaNetX MNXR107105.
- ribose-5-phosphate <=> D-Ribulose5-phosphate in the cytosol. D-ribose-5-phosphate aldose-ketose-isomerase (EC 5.3.1.6), no gene assigned. MetaNetX MNXR106809.
- alpha-D-Ribose 5-phosphate <=> D-Ribulose5-phosphate in the cytosol. D-ribose-5-phosphate aldose-ketose-isomerase (EC 5.3.1.6), no gene assigned.
- ribose-5-phosphate + Aminofructose 6-phosphate <=> Sedoheptulose7-phosphate + Iminoerythrose 4-phosphate in the cytosol. sedoheptulose-7-phosphate:D-glyceraldehyde-3-phosphate glycolaldehydetransferase (EC 2.2.1.1), encoded by CP022412_2_2023. MetaNetX MNXR110376.
- TPP + Sedoheptulose7-phosphate <=> ribose-5-phosphate + 2-(1,2-Dihydroxyethyl)-TPP in the cytosol. D-Sedoheptulose-7-phosphate:thiamin diphosphate glycolaldehydetransferase (EC 2.2.1.1), encoded by CP022412_2_2023. MetaNetX MNXR110600.
- TPP + D-Xylulose5-phosphate <=> Glyceraldehyde3-phosphate + 2-(1,2-Dihydroxyethyl)-TPP in the cytosol. D-xylulose-5-phosphate:thiamin diphosphate glycolaldehydetransferase (EC 2.2.1.1), encoded by CP022412_2_2023. KEGG R06861; MetaNetX MNXR110598.
- Glyceraldehyde3-phosphate <=> Glycerone-phosphate in the cytosol. D-glyceraldehyde-3-phosphate aldose-ketose-isomerase (EC 5.3.1.1), encoded by CP022412_2_1239. KEGG R01015; MetaNetX MNXR104918.
- D-fructose-1,6-bisphosphate <=> Glycerone-phosphate + Glyceraldehyde3-phosphate in the cytosol. D-fructose-1,6-bisphosphate D-glyceraldehyde-3-phosphate-lyase (glycerone-phosphate-forming) (EC 4.1.2.13), encoded by CP022412_2_3222 or CP022412_2_3282. KEGG R01068; MetaNetX MNXR99459.
- Sedoheptulose 1,7-bisphosphate <=> Glycerone-phosphate + D-Erythrose4-phosphate in the cytosol. Sedoheptulose 1,7-bisphosphate D-glyceraldehyde-3-phosphate-lyase (EC 4.1.2.13), encoded by CP022412_2_3222 or CP022412_2_3282. KEGG R01829; MetaNetX MNXR99461.
- D-fructose-1-phosphate <=> Glycerone-phosphate + D-Glyceraldehyde in the cytosol. D-Fructose 1-phosphate D-glyceraldehyde-3-phosphate-lyase (EC 4.1.2.13), encoded by CP022412_2_3222 or CP022412_2_3282. KEGG R02568; MetaNetX MNXR99460.
- 1,6-di-O-phosphonato-beta-D-fructofuranose <=> Glycerone-phosphate + Glyceraldehyde3-phosphate in the cytosol. beta-D-fructose-1,6-bisphosphate D-glyceraldehyde-3-phosphate-lyase (glycerone-phosphate-forming) (EC 4.1.2.13), encoded by CP022412_2_3222 or CP022412_2_3282.
- Phosphate + NAD + Glyceraldehyde3-phosphate <=> H+ + NADH + 1,3-Bisphospho-D-glycerate in the cytosol. D-Glyceraldehyde-3-phosphate:NAD+ oxidoreductase(phosphorylating) (EC 1.2.1.12), encoded by CP022412_2_1499. KEGG R01061; MetaNetX MNXR100040.
- H+ + NADPH + 1,3-Bisphospho-D-glycerate => Phosphate + NADP + Glyceraldehyde3-phosphate in the cytosol. D-Glyceraldehyde-3-phosphate:NADP+ oxidoreductase(phosphorylating) (EC 1.2.1.13), encoded by CP022412_2_1499. KEGG R01063; MetaNetX MNXR100041.
- Glyceraldehyde3-phosphate + Sedoheptulose7-phosphate <=> D-Xylulose5-phosphate + alpha-D-Ribose 5-phosphate in the cytosol. Sedoheptulose-7-phosphate:D-glyceraldehyde-3-phosphate glycolaldehyde transferase (EC 2.2.1.1), encoded by CP022412_2_2023.
- Glyceraldehyde3-phosphate + 6-O-phosphonato-beta-D-fructofuranose <=> D-Xylulose5-phosphate + D-Erythrose4-phosphate in the cytosol. beta-D-Fructose 6-phosphate:D-glyceraldehyde-3-phosphate glycolaldehyde transferase (EC 2.2.1.1), encoded by CP022412_2_2023.
- Aminofructose 6-phosphate + alpha-D-Ribose 5-phosphate <=> Sedoheptulose7-phosphate + Iminoerythrose 4-phosphate in the cytosol. sedoheptulose-7-phosphate:D-glyceraldehyde-3-phosphate glycolaldehydetransferase (EC 2.2.1.1), encoded by CP022412_2_2023.
- TPP + Sedoheptulose7-phosphate <=> 2-(1,2-Dihydroxyethyl)-TPP + alpha-D-Ribose 5-phosphate in the cytosol. D-Sedoheptulose-7-phosphate:thiamin diphosphate glycolaldehydetransferase (EC 2.2.1.1), encoded by CP022412_2_2023.
- ATP + 3-Phosphoglycerate <=> ADP + 1,3-Bisphospho-D-glycerate in the cytosol. ATP:3-phospho-D-glycerate 1-phosphotransferase (EC 2.7.2.3), encoded by CP022412_2_3263. KEGG R01512; MetaNetX MNXR102538.
- H2O + 1,6-di-O-phosphonato-beta-D-fructofuranose => Phosphate + 6-O-phosphonato-beta-D-fructofuranose in the cytosol. beta-D-Fructose 1,6-bisphosphate 1-phosphohydrolase (EC 3.1.3.11), encoded by CP022412_2_2222.
- H2O + 1,6-di-O-phosphonato-beta-D-fructofuranose => Phosphate + D-fructose-6-phosphate in the cytosol. Fructose-bisphosphatase (EC 3.1.3.11), encoded by CP022412_2_2222.
- L-ribulose-5-phosphate <=> L-Xylulose 5-phosphate in the cytosol. Ribulose Phosphate 3 Epimerase (EC 5.1.3.1), encoded by CP022412_2_1265.

Genes: CP022412_2_2222, CP022412_2_1239, CP022412_2_1499, CP022412_2_2023, CP022412_2_3222, CP022412_2_3282, CP022412_2_3263, CP022412_2_1265

Subsystem: Calvin-Benson-Bassham cycle